Phenylalanine, tyrosine and tryptophan biosynthesis in Homo sapiens
Subsystem of blankName (kaist-sbml/BtaSBML2964), a genome-scale metabolic model of Homo sapiens. It holds 155 reactions and 176 genes.

1. MAR03743, EC 2.3.1.13
   CoA + H+ + N-arachidonoylglycine <=> arachidonyl-CoA + glycine  (mitochondria)
   Genes: GLYAT or GLYATL2
   Evidence: PMID 10903396, 10079066

2. L-Phenylalanine,tetrahydrobiopterin:oxygen oxidoreductase (4-hydroxylating) (MAR03940), EC 1.14.16.1
   O2 + phenylalanine + tetrahydrobiopterin => dihydrobiopterin + H2O + tyrosine  (cytosol)
   Genes: PAH
   Evidence: PMID 3298976, 4074362

3. L-Tyrosine,tetrahydrobiopterin:oxygen oxidoreductase (3-hydroxylating) (MAR06728), EC 1.14.16.2
   O2 + tetrahydrobiopterin + tyrosine => dihydrobiopterin + H2O + L-dopa  (cytosol)
   Genes: TH

4. MAR06730, EC 2.1.1.6
   L-dopa + SAM => 3-O-methyldopa + H+ + SAH  (cytosol)
   Genes: COMT or LRRC51 or TOMT
   Evidence: PMID 12075857

5. MAR06876
   2-carboxy-2,3-dihydro-5,6-dihydroxyindole + L-dopaquinone <=> L-dopa + L-dopachrome  (cytosol)
   Evidence: PMID 11744399

6. MAR06878
   5-(S-L-cysteinyl)-dopaquinone + L-dopa <=> 5-S-cysteinyldopa + L-dopaquinone  (cytosol)
   Evidence: PMID 10903891, 10903891, 10903891

7. MAR06877
   5-S-cysteinyldopa <=> cysteine + L-dopaquinone  (cytosol)
   Evidence: PMID 8931873, 8819121, 8819121, 8931873, 8819121, 8931873

8. MAR06875
   2-carboxy-2,3-dihydro-5,6-dihydroxyindole + H+ <=> L-dopaquinone  (cytosol)
   Evidence: PMID 11744399

9. MAR06883, EC 2.5.1.18
   5-S-glutathionyl-L-dopa <=> GSH + L-dopaquinone  (cytosol)
   Genes: MGST1 or GSTO2 or GSTP1 or GSTZ1 or GSTT2 or GSTM1 or GSTM3 or MGST3 or GSTO1 or HPGDS or GSTA4 or GSTK1 or GSTA2
   Evidence: PMID 10903891, 10903891, 10903891, 10903891

10. MAR06723, EC 2.5.1.18
   3-hydroxykynurenine-O-beta-D-glucoside + GSH <=> glutathionyl-3-hydroxykynurenine glucoside + H2O  (cytosol)
   Genes: MGST1 or GSTO2 or GSTP1 or GSTZ1 or GSTT2 or GSTM1 or GSTM3 or MGST3 or GSTO1 or HPGDS or GSTA4 or GSTK1 or GSTA2
   Evidence: PMID 10409626

11. MAR06811, EC 2.5.1.18
   5-S-glutathionyl-dopamine <=> dopamine-O-quinone + GSH  (cytosol)
   Genes: MGST1 or GSTO2 or GSTP1 or GSTZ1 or GSTT2 or GSTM1 or GSTM3 or MGST3 or GSTO1 or HPGDS or GSTA4 or GSTK1 or GSTA2
   Evidence: PMID 9164836, 10903891

12. MAR06813, EC 1.11.1.7, 1.11.1.8, 1.11.2.2
   dopamine-O-quinone + H2O2 => dopaminochrome + H+ + 2 H2O  (cytosol)
   Genes: MPO or TPO or PRDX6 or LPO

13. MAR06814, EC 1.6.5.5
   aminochrome-O-semiquinone + NADP+ <=> dopaminochrome + NADPH  (cytosol)
   Genes: CRYZ

14. MAR06815, EC 2.5.1.18
   5-S-glutathionyl-aminochrome reduced <=> dopaminochrome + GSH  (cytosol)
   Genes: MGST1 or GSTO2 or GSTP1 or GSTZ1 or GSTT2 or GSTM1 or GSTM3 or MGST3 or GSTO1 or HPGDS or GSTA4 or GSTK1 or GSTA2
   Evidence: PMID 9503014, 8307579, 9480897, 9480897, 2034681, 2345169, 2345169, 8276420, 8473333, 1885604, 7587384, 8617495, 7789971, 9396740, 9417084, 8703034, 9278457, 10783391, 12618591, 12618591, 12042665, 12720545, 14742434

15. MAR06817, EC 1.6.5.5
   dopaminochrome + H+ + NADPH <=> leukoaminochrome + NADP+  (cytosol)
   Genes: CRYZ
   Evidence: PMID 9164836

16. MAR06820, EC 2.5.1.18
   5-S-glutathionyl-adrenochrome hydroquinone <=> adrenochrome + GSH  (cytosol)
   Genes: MGST1 or GSTO2 or GSTP1 or GSTZ1 or GSTT2 or GSTM1 or GSTM3 or MGST3 or GSTO1 or HPGDS or GSTA4 or GSTK1 or GSTA2
   Evidence: PMID 9164836, 9038184

17. MAR06819, EC 1.6.5.5
   adrenochrome-O-semiquinone + H+ + NADP+ <=> adrenochrome + NADPH  (cytosol)
   Genes: CRYZ
   Evidence: PMID 9164836

18. MAR06824, EC 2.5.1.18
   5-S-glutathionyl-noradrenochrome hydroquinone <=> GSH + noradrenochrome  (cytosol)
   Genes: MGST1 or GSTO2 or GSTP1 or GSTZ1 or GSTT2 or GSTM1 or GSTM3 or MGST3 or GSTO1 or HPGDS or GSTA4 or GSTK1 or GSTA2
   Evidence: PMID 9038184, 9164836

19. MAR06886, EC 2.5.1.18
   5-S-glutathionyl-dopachrome hydroquinone <=> GSH + L-dopachrome  (cytosol)
   Genes: MGST1 or GSTO2 or GSTP1 or GSTZ1 or GSTT2 or GSTM1 or GSTM3 or MGST3 or GSTO1 or HPGDS or GSTA4 or GSTK1 or GSTA2
   Evidence: PMID 10903891

20. MAR06885, EC 1.6.5.5
   L-dopachrome + NADPH <=> dopachrome-O-semiquinone + H+ + NADP+  (cytosol)
   Genes: CRYZ
   Evidence: PMID 12582999, 10903891, 10903891, 12582999, 10903891, 12582999, 10903891, 12582999

21. L-Dopachrome delta7-delta2-isomerase (MAR06888), EC 5.3.3.12
   L-dopachrome => 5,6-dihydroxyindole-2-carboxylate  (cytosol)
   Genes: DCT

22. MAR06889, EC 1.1.3.-, 1.14.18.1
   5,6-dihydroxyindole-2-carboxylate + O2 => 5,6-indolequinone-2-carboxylate + H2O2  (cytosol)
   Genes: TYR or TYRP1
   Evidence: PMID 11171088, 11171088

23. MAR06823, EC 1.6.5.5
   H+ + NADP+ + noradrenochrome-O-semiquinone <=> NADPH + noradrenochrome  (cytosol)
   Genes: CRYZ
   Evidence: PMID 9164836

24. MAR06880
   1,4-benzothiazine-O-quinonimine + 5-S-cysteinyldopa <=> 3,4-dihydro-1,4-benzothiazine-3-carboxylate + 5-(S-L-cysteinyl)-dopaquinone  (cytosol)
   Evidence: PMID 10490271, 10806337

25. MAR06881
   3,4-dihydro-1,4-benzothiazine-3-carboxylate => benzothiazine + CO2 + H+  (cytosol)
   Evidence: PMID 10806337, 10490271

26. MAR06882
   3,5-dihydroxy-3,4-dihydro-1,4-benzothiazine <=> benzothiazine + H2O  (cytosol)
   Evidence: PMID 10806337, 10490271

27. MAR06879
   1,4-benzothiazine-O-quinonimine + H+ + H2O <=> 5-(S-L-cysteinyl)-dopaquinone  (cytosol)
   Evidence: PMID 10490271, 10806337

28. L-Tyrosine:oxygen oxidoreductase (MAR06729), EC 1.14.18.1
   2 H+ + O2 + tyrosine => H2O + L-dopa  (cytosol)
   Genes: TYR

29. L-tyrosine:2-oxoglutarate aminotransferase (MAR06768), EC 2.6.1.1, 2.6.1.5, 2.6.1.57
   AKG + tyrosine => 4-hydroxyphenylpyruvate + glutamate  (cytosol)
   Genes: GOT1 or GOT2 or TAT
   Evidence: PMID 15865, 3207426, 4396841, 7719646, 7999802

30. 3-(4-Hydroxyphenyl)pyruvate keto-enol-isomerase (MAR06771), EC 5.3.2.1
   4-hydroxyphenylpyruvate => 2-hydroxy-3-(4-hydroxyphenyl)propenoate  (cytosol)
   Genes: MIF

31. 4-Hydroxyphenylpyruvate:oxygen oxidoreductase (hydroxylating,decarboxylating) (MAR06772), EC 1.13.11.27
   4-hydroxyphenylpyruvate + O2 => CO2 + homogentisate  (cytosol)
   Genes: HPD
   Evidence: PMID 2014797, 3037254, 4627454

32. Homogentisate:oxygen 1,2-oxidoreductase (decyclizing) (MAR06774), EC 1.13.11.5
   homogentisate + O2 => 4-maleylacetoacetate + H+  (cytosol)
   Genes: HGD
   Evidence: PMID 7705358, 9244427

33. 4-Maleylacetoacetate cis-trans-isomerase (MAR06776), EC 5.2.1.2
   4-maleylacetoacetate => fumarylacetoacetate  (cytosol)
   Genes: GSTZ1

34. 4-fumarylacetoacetate fumarylhydrolase (MAR06778), EC 3.7.1.2
   fumarylacetoacetate + H2O => acetoacetate + fumarate + H+  (cytosol)
   Genes: FAH
   Evidence: PMID 8364576

35. MAR06782, EC 1.1.1.222, 1.1.1.237
   4-hydroxyphenylpyruvate + H+ + NADH => 4-hydroxyphenyllactate + NAD+  (cytosol)

36. 3-(4-hydroxyphenyl)lactate hydro-lyase (4-coumarate-forming) (MAR06783)
   4-hydroxyphenyllactate => 4-coumarate + H2O  (cytosol)

37. 4-Coumarate:CoA ligase (AMP-forming) (MAR06784), EC 6.2.1.12
   4-coumarate + ATP + CoA => 4-coumaroyl-CoA + AMP + PPi  (cytosol)

38. MAR06785
   4-coumaroyl-CoA + CoA + H2O + NAD+ => 4-hydroxybenzoyl-CoA + acetyl-CoA + H+ + NADH  (cytosol)

39. 4-Hydroxybenzoyl-CoA hydrolase (MAR06786), EC 3.1.2.23
   4-hydroxybenzoyl-CoA + H2O => 4-hydroxybenzoate + CoA + H+  (cytosol)

40. MAR04222, EC 2.6.1.7
   4-hydroxy-2-quinolinecarboxylic acid + glutamate + H2O <=> AKG + kynurenine  (cytosol)
   Genes: AADAT or KYAT3 or KYAT1
   Evidence: PMID 10756023, 10756023

41. 3-hydroxy-L-kynurenine:2-oxoglutarate aminotransferase (MAR04244), EC 2.6.1.7
   3-hydroxy-L-kynurenine + AKG => 4-(2-amino-3-hydroxyphenyl)-2,4-dioxobutanoate + glutamate  (cytosol)
   Genes: AADAT or KYAT3 or KYAT1
   Evidence: PMID 1017797

42. MAR04245
   4-(2-amino-3-hydroxyphenyl)-2,4-dioxobutanoate => H2O + xanthurenate  (cytosol)
   Evidence: PMID 18124509, 6027578

43. MAR04246, EC 2.6.1.7
   3-hydroxy-L-kynurenine + AKG <=> glutamate + H2O + xanthurenate  (cytosol)
   Genes: AADAT or KYAT3 or KYAT1
   Evidence: PMID 10559215, 8908429

44. MAR06722, EC 2.6.1.-
   3-hydroxykynurenine-O-beta-D-glucoside + AKG <=> glutamate + H2O + xanthurenate-8-O-beta-D-glucoside  (cytosol)
   Genes: GOT1L1
   Evidence: PMID 10409626

45. L-Phenylalanine:2-oxoglutarate aminotransferase (MAR06725), EC 2.6.1.1, 2.6.1.5, 2.6.1.57
   AKG + phenylalanine <=> glutamate + phenylpyruvate  (cytosol)
   Genes: GOT1 or GOT2 or TAT

46. Phenylpyruvate:oxygen oxidoreductase (hydroxylating,decarboxylating) (MAR06726), EC 1.13.11.27
   O2 + phenylpyruvate => 2-hydroxyphenylacetate + CO2  (cytosol)
   Genes: HPD

47. Phenylpyruvate keto-enol-isomerase (MAR06727), EC 5.3.2.1
   phenylpyruvate => 2-hydroxy-3-phenylpropenoate  (cytosol)
   Genes: MIF

48. MAR04248
   H+ + oxo-xanthurenate <=> xanthurenate  (cytosol)
   Evidence: PMID 8986443, 8908429

49. L-Kynurenine,NADPH:oxygen oxidoreductase (3-hydroxylating) (MAR04220), EC 1.14.13.9
   3-hydroxy-L-kynurenine + H2O + NADP+ <=> H+ + kynurenine + NADPH + O2  (cytosol)
   Genes: KMO

50. L-Kynurenine hydrolase (MAR04224), EC 3.7.1.3
   H2O + kynurenine => alanine + anthranilate + H+  (cytosol)
   Genes: KYNU
   Evidence: PMID 12850267, 2243296, 2732805, 377059, 501446, 6027578, 6466295

51. MAR06720
   2 H+ + kynurenine + UDP-glucuronate => 3-hydroxykynurenine-O-beta-D-glucoside + UDP  (cytosol)

52. MAR06721, EC 3.5.4.-
   3-hydroxykynurenine-O-beta-D-glucoside + NADH => 4-(2-amino-3-hydroxyphenyl)-4-oxobutanoic acid-O-glucoside + NAD+ + NH3  (cytosol)
   Evidence: PMID 10409626

53. L-Tyrosine:oxygen oxidoreductase (deaminating) (MAR06770), EC 1.4.3.2
   H2O + O2 + tyrosine => 4-hydroxyphenylpyruvate + H+ + H2O2 + NH3  (cytosol)
   Genes: IL4I1
   Evidence: PMID 15865, 3207426, 4396841, 7719646, 7999802

54. L-Tyrosine,L-dopa:oxygen oxidoreductase (MAR06874), EC 1.14.18.1
   O2 + tyrosine => H2O + L-dopaquinone  (cytosol)
   Genes: TYR

55. 3-Hydroxy-L-kynurenine hydrolase (MAR04225), EC 3.7.1.3
   3-hydroxy-L-kynurenine + H2O => 3-hydroxyanthranilate + alanine  (cytosol)
   Genes: KYNU

56. MAR04227, EC 1.11.1.6
   2 3-hydroxyanthranilate + 4 O2 => cinnavalininate + 4 H+ + 2 H2O2 + 2 O2-  (cytosol)
   Genes: CAT

57. 2-Amino-3-carboxymuconate semialdehyde carboxy-lyase (MAR04231), EC 4.1.1.45
   2-amino-3-carboxymuconate semialdehyde + H+ => 2-aminomuconate semialdehyde + CO2  (cytosol)
   Genes: ACMSD
   Evidence: PMID 12140278

58. MAR04232
   2-aminomuconate semialdehyde <=> H+ + H2O + picolinic acid  (cytosol)
   Evidence: PMID 9291104

59. 2-Aminomuconate semialdehyde:NAD+ 6-oxidoreductase (MAR04233), EC 1.2.1.32
   2-aminomuconate semialdehyde + H2O + NAD+ => 2-aminomuconate + 2 H+ + NADH  (cytosol)

60. MAR04235, EC 1.5.1.-
   2-aminomuconate + H2O + NADPH => 2-oxoadipate + NADP+ + NH3  (cytosol)

61. glutaryl-CoA:electron-transfer flavoprotein 2,3-oxidoreductase (decarboxylating) (MAR04242), EC 1.3.8.6
   glutaryl-CoA + H+ + ubiquinone => CO2 + crotonyl-CoA + ubiquinol  (mitochondria)
   Genes: GCDH
   Evidence: PMID 3081514

62. glutaryl-CoA:electron-transfer flavoprotein 2,3-oxidoreductase (decarboxylating) (MAR04243), EC 1.3.8.6
   FAD + glutaryl-CoA + H+ => CO2 + crotonyl-CoA + FADH2  (mitochondria)
   Genes: GCDH

63. MAR06708
   1-(1,2,3,4,5-pentahydroxypent-1-yl)-1,2,3,4-tetrahydro-beta-carboline-3-carboxylate + H2O <=> mannose + tryptophan  (cytosol)
   Evidence: PMID 10493906

64. L-tryptophan:oxygen 2,3-oxidoreductase (decyclizing) (MAR04214), EC 1.13.11.11, 1.13.11.52
   O2 + tryptophan => L-formylkynurenine  (cytosol)
   Genes: IDO1 or TDO2 or IDO2
   Evidence: PMID 10564724, 446865, 7514170

65. MAR04216, EC 3.5.1.49, 3.5.1.9
   H2O + L-formylkynurenine => formate + H+ + kynurenine  (cytosol)
   Genes: AFMID

66. Formylkynurenine hydrolase (MAR04218), EC 3.7.1.3
   H2O + L-formylkynurenine => alanine + formylanthranilate + H+  (cytosol)
   Genes: KYNU
   Evidence: PMID 11354681, 162555, 17334708, 1772066

67. N-Formylanthranilate amidohydrolase (MAR04219), EC 3.5.1.9
   formylanthranilate + H2O => anthranilate + formate + H+  (cytosol)
   Genes: AFMID
   Evidence: PMID 4140137, 4190298

68. MAR06709
   beta-carboline + 2 H2O <=> tryptophan  (cytosol)

69. MAR06710, EC 2.1.1.-
   beta-carboline + SAM => H+ + harman + SAH  (cytosol)
   Genes: (PRMT5 and PRMT1) or METTL13 or TFB1M or TARBP1 or TRMT11 or METTL22 or FTSJ1 or BUD23 or VCPKMT or NDUFAF5 or METTL4 or SETD6 or FBL or FTSJ3 or COQ5 or PRMT8 or NOP2 or HEMK1 or TRMT13 or MRM2 or EEF1AKMT3 or METTL8 or EMG1 or METTL16 or NSUN5 or RRP8 or PRMT7 or TGS1 or ALKBH8 or METTL5 or ETFBKMT or METTL21C or CARM1 or SMYD2 or METTL21A or ECE1 or TRMT10A or METTL14 or MEPCE or EEF1AKMT1 or HEMK2 or PRMT2 or TYW3 or TFB2M or PRMT9 or METTL2A or TRMT10B or COMTD1 or METTL17 or LCMT2 or TMT1B or METTL18 or MRM3 or TRMT10C or NSUN3 or NSUN7 or CMTR2 or METTL23 or EHMT1 or KMT5A or PRMT3 or TMT1A or BCDIN3D or FBLL1 or PRMT6 or EEF1AKMT2 or EHMT2 or LCMT1 or METTL6 or CSKMT or NSUN6 or TRMT9B or MRM1
   Evidence: PMID 1528988

70. MAR06712
   1,2,3,4-tetrahydro-beta-carboline + H2O <=> formaldehyde + tryptamine  (cytosol)
   Evidence: PMID 8891913

71. MAR06742
   4,6,7-trihydroxy-1,2,3,4-tetrahydroisoquinoline + H2O <=> formaldehyde + noradrenaline  (cytosol)
   Evidence: PMID 8891913

72. MAR06744
   H+ + H2O + N-methyl-4,6,7-trihydroxy-1,2,3,4-tetrahydroisoquinoline <=> adrenaline + formaldehyde  (cytosol)
   Evidence: PMID 8891913

73. 4-[(1R)-1-Hydroxy-2-(methylamino)ethyl]-1,2-benzenediol:oxygen oxidoreductase(deaminating)(flavin-containing) (MAR06745), EC 1.4.3.4
   adrenaline + H2O + O2 => 3,4-dihydroxymandelaldehyde + H2O2 + methylamine  (cytosol)
   Genes: MAOB or MAOA

74. 3,4-Dihydroxymandelaldehyde:NAD+ oxidoreductase (MAR06753), EC 1.2.1.5
   3,4-dihydroxymandelaldehyde + H2O + NAD+ => 3,4-dihydroxymandelate + 2 H+ + NADH  (cytosol)
   Genes: ALDH3B1 or ALDH3A1 or ALDH1A3
   Evidence: PMID 10424772, 11958479, 3466164

75. S-Adenosyl-L-methionine:catechol O-methyltransferase (MAR06755), EC 2.1.1.6
   3,4-dihydroxymandelate + SAM <=> H+ + SAH + vanillylmandelate  (cytosol)
   Genes: COMT or LRRC51 or TOMT

76. 3,4-Dihydroxymandelaldehyde:NADP+ oxidoreductase (MAR06754), EC 1.2.1.5
   3,4-dihydroxymandelaldehyde + H2O + NADP+ => 3,4-dihydroxymandelate + 2 H+ + NADPH  (cytosol)
   Genes: ALDH3B1 or ALDH3A1 or ALDH1A3
   Evidence: PMID 11790142, 12604221

77. 3,4-dihydroxyphenylethyleneglycol:NAD+ oxidoreductase (MAR06756), EC 1.1.1.1
   3,4-dihydroxymandelaldehyde + H+ + NADH <=> 3,4-dihydroxyphenylethyleneglycol + NAD+  (cytosol)
   Genes: ADHFE1 or ADH6 or ADH7 or ADH5 or ADH4 or ADH1C

78. S-Adenosyl-L-methionine:catechol O-methyltransferase (MAR06757), EC 2.1.1.6
   3,4-dihydroxyphenylethyleneglycol + SAM => 3-methoxy-4-hydroxyphenylethyleneglycol + H+ + SAH  (cytosol)
   Genes: COMT or LRRC51 or TOMT

79. S-Adenosyl-L-methionine:catechol O-methyltransferase (MAR06746), EC 2.1.1.6
   adrenaline + SAM => H+ + L-metanephrine + SAH  (cytosol)
   Genes: COMT or LRRC51 or TOMT

80. L-Metanephrine:oxygen oxidoreductase (deaminating) (flavin-containing) (MAR06747), EC 1.4.3.4
   H2O + L-metanephrine + O2 => 3-methoxy-4-hydroxyphenylglycolaldehyde + H2O2 + methylamine  (cytosol)
   Genes: MAOB or MAOA

81. 3-Methoxy-4-hydroxyphenylglycolaldehyde:NAD+ oxidoreductase (MAR06748), EC 1.2.1.5
   3-methoxy-4-hydroxyphenylglycolaldehyde + H2O + NAD+ => 2 H+ + NADH + vanillylmandelate  (cytosol)
   Genes: ALDH3B1 or ALDH3A1 or ALDH1A3
   Evidence: PMID 17379813, 18621017

82. 3-Methoxy-4-hydroxyphenylglycolaldehyde:NADP+ oxidoreductase (MAR06749), EC 1.2.1.5
   3-methoxy-4-hydroxyphenylglycolaldehyde + H2O + NADP+ => 2 H+ + NADPH + vanillylmandelate  (cytosol)
   Genes: ALDH3B1 or ALDH3A1 or ALDH1A3
   Evidence: PMID 17379813, 18621017

83. MAR06818
   adrenaline + O2 => adrenochrome + H+ + 2 H2O  (cytosol)

84. MAR06807
   6,7-dihydroxy-1,2,3,4-tetrahydroisoquinoline + H2O <=> dopamine + formaldehyde  (cytosol)
   Evidence: PMID 8891913

85. MAR06734
   H2O + salsolinol <=> acetaldehyde + dopamine  (cytosol)
   Evidence: PMID 8891913, 10556560, 8891913, 10556560, 8891913, 10556560

86. MAR06765
   3-methoxytyramine + acetaldehyde <=> H2O + N-methylsalsolinol  (cytosol)
   Evidence: PMID 8891913, 10556560, 8891913, 8891913, 10556560, 10556560

87. MAR06738
   H2O + salsolinol-1-carboxylate <=> dopamine + pyruvate  (cytosol)
   Evidence: PMID 10556560, 10556560, 8891914, 8891914, 8891914, 10556560

88. dopamine,ascorbate:oxygen oxidoreductase (beta-hydroxylating) (MAR06741), EC 1.14.17.1
   ascorbate + dopamine + O2 => dehydroascorbic acid + H2O + noradrenaline  (cytosol)
   Genes: DBH

89. S-Adenosyl-L-methionine:phenylethanolamine N-methyltransferase (MAR06743), EC 2.1.1.28
   noradrenaline + SAM => adrenaline + H+ + SAH  (cytosol)
   Genes: PNMT

90. S-Adenosyl-L-methionine:catechol O-methyltransferase (MAR06750), EC 2.1.1.6
   noradrenaline + SAM => H+ + normetanephrine + SAH  (cytosol)
   Genes: COMT or LRRC51 or TOMT

91. L-Normetanephrine:oxygen oxidoreductase (deaminating) (copper-containing) (MAR06751), EC 1.4.3.4
   H2O + normetanephrine + O2 => 3-methoxy-4-hydroxyphenylglycolaldehyde + H+ + H2O2 + NH3  (cytosol)
   Genes: MAOB or MAOA

92. 4-[(1R)-2-Amino-1-hydroxyethyl]-1,2-benzenediol:oxygen oxidoreductase(deaminating)(flavin-containing) (MAR06752), EC 1.4.3.4
   H2O + noradrenaline + O2 => 3,4-dihydroxymandelaldehyde + H+ + H2O2 + NH3  (cytosol)
   Genes: MAOB or MAOA

93. MAR06822
   noradrenaline => 5 H+ + noradrenochrome  (cytosol)

94. 4-(2-aminoethyl)-1,2-benzenediol:oxygen oxidoreductase(deaminating)(flavin-containing) (MAR06758), EC 1.4.3.4, 1.4.3.6, 1.4.3.21, 1.4.3.22
   dopamine + H2O + O2 => 3,4-dihydroxyphenylacetaldehyde + H+ + H2O2 + NH3  (cytosol)
   Genes: AOC1 or MAOB or AOC3 or AOC2 or MAOA

95. 3,4-Dihydroxyphenylacetaldehyde hydro-lyase (adding dopamine) (MAR06759), EC 4.2.1.78
   3,4-dihydroxyphenylacetaldehyde + dopamine <=> H2O + norlaudanosoline  (cytosol)
   Evidence: PMID 8891913, 10556560, 8891913, 8891913, 10556560, 10556560

96. 3,4-dihydroxyphenylacetaldehyde:NAD+ oxidoreductase (MAR06760), EC 1.2.1.5
   3,4-dihydroxyphenylacetaldehyde + H2O + NAD+ => 3,4-dihydroxyphenylacetate + 2 H+ + NADH  (cytosol)
   Genes: ALDH3B1 or ALDH3A1 or ALDH1A3

97. S-Adenosyl-L-methionine:catechol O-methyltransferase (MAR06762), EC 2.1.1.6
   3,4-dihydroxyphenylacetate + SAM => H+ + homovanillate + SAH  (cytosol)
   Genes: COMT or LRRC51 or TOMT

98. 3,4-Dihydroxyphenylacetaldehyde:NADP+ oxidoreductase (MAR06761), EC 1.2.1.5
   3,4-dihydroxyphenylacetaldehyde + H2O + NADP+ => 3,4-dihydroxyphenylacetate + 2 H+ + NADPH  (cytosol)
   Genes: ALDH3B1 or ALDH3A1 or ALDH1A3

99. S-Adenosyl-L-methionine:catechol O-methyltransferase (MAR06763), EC 2.1.1.6
   dopamine + SAM => 3-methoxytyramine + H+ + SAH  (cytosol)
   Genes: COMT or LRRC51 or TOMT

100. 3-Methoxytyramine:oxygen oxidoreductase (deaminating) (copper-containing) (MAR06764), EC 1.4.3.4
   3-methoxytyramine + H2O + O2 => 3-methoxy-4-hydroxyphenylacetaldehyde + H+ + H2O2 + NH3  (cytosol)
   Genes: MAOB or MAOA

101. 3-Methoxy-4-hydroxyphenylacetaldehyde:NAD+ oxidoreductase (MAR06766), EC 1.2.1.5
   3-methoxy-4-hydroxyphenylacetaldehyde + H2O + NAD+ => 2 H+ + homovanillate + NADH  (cytosol)
   Genes: ALDH3B1 or ALDH3A1 or ALDH1A3
   Evidence: PMID 17379813, 18621017

102. 3-Methoxy-4-hydroxyphenylacetaldehyde:NADP+ oxidoreductase (MAR06767), EC 1.2.1.5
   3-methoxy-4-hydroxyphenylacetaldehyde + H2O + NADP+ => 2 H+ + homovanillate + NADPH  (cytosol)
   Genes: ALDH3B1 or ALDH3A1 or ALDH1A3
   Evidence: PMID 1898068

103. MAR06808, EC 1.11.1.7
   dopamine + H2O2 => dopamine-O-quinone + 2 H2O  (cytosol)
   Genes: PRDX6 or PXDN or LPO
   Evidence: PMID 9164836

104. S-Adenosyl-L-methionine:amine N-methyltransferase (MAR06711), EC 2.1.1.49
   SAM + tryptamine => H+ + N-methyltryptamine + SAH  (cytosol)
   Genes: INMT

105. Tryptamine:oxygen oxidoreductase(deaminating) (MAR06713), EC 1.4.3.4, 1.4.3.22
   H2O + O2 + tryptamine => H+ + H2O2 + indole-3-acetaldehyde + NH3  (cytosol)
   Genes: AOC1 or MAOB or MAOA

106. Indole-3-acetaldehyde:NAD+ oxidoreductase (MAR06714), EC 1.2.1.3
   H2O + indole-3-acetaldehyde + NAD+ => 2 H+ + indoleacetate + NADH  (cytosol)
   Genes: ALDH3A2 or ALDH2 or ALDH1B1 or ALDH9A1 or ALDH7A1

107. S-adenosyl-L-methionine:(indol-3-yl)acetate O-methyltransferase (MAR06715), EC 2.1.1.6
   indoleacetate + SAM => methyl-indole-3-acetate + SAH  (cytosol)
   Genes: COMT or LRRC51 or TOMT
   Evidence: PMID 8527006

108. 5-hydroxy-L-tryptophan:oxygen 2,3-dioxygenase (indole-decyclizing) (MAR06716), EC 1.13.11.52
   5-hydroxy-L-tryptophan + O2 => 5-hydroxy-N-formylkynurenine  (cytosol)
   Genes: IDO1 or IDO2

109. Aryl-formylamine amidohydrolase (MAR06717), EC 3.5.1.9
   5-hydroxy-N-formylkynurenine + H2O => 5-hydroxykynurenine + formate + H+  (cytosol)
   Genes: AFMID

110. 5-Hydroxykynurenamine:oxygen oxidoreductase(deaminating)(flavin-containing) (MAR06719), EC 1.4.3.4
   5-hydroxykynurenamine + O2 => 4,6-dihydroxyquinoline + H+ + H2O2 + NH3  (cytosol)
   Genes: MAOB or MAOA

111. MAR06735, EC 2.1.1.6
   salsolinol + SAM => H+ + SAH + salsoline  (cytosol)
   Genes: COMT or LRRC51 or TOMT
   Evidence: PMID 8891913, 10556560, 8891913, 10556560, 10556560, 8891913, 8891913, 10556560

112. MAR06736, EC 2.1.1.6
   salsolinol + SAM => H+ + N-methylsalsolinol + SAH  (cytosol)
   Genes: COMT or LRRC51 or TOMT
   Evidence: PMID 10556560, 8891913, 10556560, 8891913, 10556560, 8891913, 10556560, 8891913

113. MAR06737, EC 2.1.1.-
   salsolinol + SAM => (R)-1,2-dimethyl-5,6-dihydroxy-tetrahydroisoquinoline + H+ + SAH  (cytosol)
   Genes: (PRMT5 and PRMT1) or METTL13 or TFB1M or TARBP1 or TRMT11 or METTL22 or FTSJ1 or BUD23 or VCPKMT or NDUFAF5 or METTL4 or SETD6 or FBL or FTSJ3 or COQ5 or PRMT8 or NOP2 or HEMK1 or TRMT13 or MRM2 or EEF1AKMT3 or METTL8 or EMG1 or METTL16 or NSUN5 or RRP8 or PRMT7 or TGS1 or ALKBH8 or METTL5 or ETFBKMT or METTL21C or CARM1 or SMYD2 or METTL21A or ECE1 or TRMT10A or METTL14 or MEPCE or EEF1AKMT1 or HEMK2 or PRMT2 or TYW3 or TFB2M or PRMT9 or METTL2A or TRMT10B or COMTD1 or METTL17 or LCMT2 or TMT1B or METTL18 or MRM3 or TRMT10C or NSUN3 or NSUN7 or CMTR2 or METTL23 or EHMT1 or KMT5A or PRMT3 or TMT1A or BCDIN3D or FBLL1 or PRMT6 or EEF1AKMT2 or EHMT2 or LCMT1 or METTL6 or CSKMT or NSUN6 or TRMT9B or MRM1
   Evidence: PMID 11008878

114. MAR06739, EC 2.1.1.6
   salsolinol-1-carboxylate + SAM => H+ + SAH + salsoline-1-carboxylate  (cytosol)
   Genes: COMT or LRRC51 or TOMT
   Evidence: PMID 8891913, 10556560, 10556560, 8891913, 10556560, 10556560, 8891913, 8891913

115. S-Adenosyl-L-methionine:tyramine N-methyltransferase (MAR06788), EC 2.1.1.49, 2.1.1.6
   SAM + tyramine => H+ + N-methyltyramine + SAH  (cytosol)
   Genes: COMT or LRRC51 or INMT or TOMT
   Evidence: PMID 9813302, 10552930

116. MAR06802, EC 2.1.1.-
   N-methyltyramine + SAM => H+ + hordenine + SAH  (cytosol)

117. MAR06803, EC 1.14.18.1
   hordenine + O2 => H2O + N,N-dimethyldopaminequinone  (cytosol)
   Genes: TYR
   Evidence: PMID 10620346

118. MAR06806
   2 H+ + N,N-dimethylindoliumolate <=> N,N-dimethyldopaminequinone  (cytosol)
   Evidence: PMID 10620346

119. tyramine:oxygen oxidoreductase(deaminating)(flavin-containing) (MAR06789), EC 1.4.3.4, 1.4.3.21
   H2O + O2 + tyramine => 4-hydroxyphenylacetaldehyde + H+ + H2O2 + NH3  (cytosol)
   Genes: AOC1 or MAOB or AOC3 or AOC2 or MAOA

120. 4-hydroxyphenylacetaldehyde:NAD+ oxidoreductase (MAR06790), EC 1.2.1.5
   4-hydroxyphenylacetaldehyde + H2O + NAD+ => 4-hydroxyphenylacetate + 2 H+ + NADH  (cytosol)
   Genes: ALDH3B1 or ALDH3A1 or ALDH1A3

121. MAR06792
   4-hydroxy-3-nitrophenylacetate + 2 H+ <=> 4-hydroxyphenylacetate + nitrite  (cytosol)
   Evidence: PMID 9586954

122. 4-Hydroxyphenylacetaldehyde:NADP+ oxidoreductase (MAR06791), EC 1.2.1.5
   4-hydroxyphenylacetaldehyde + H2O + NADP+ => 4-hydroxyphenylacetate + 2 H+ + NADPH  (cytosol)
   Genes: ALDH3B1 or ALDH3A1 or ALDH1A3

123. MAR06798, EC 2.4.1.17
   3,5,3-triiodo-L-thyronine-beta-D-glucuronoside + H+ + UDP <=> triiodothyronine + UDP-glucuronate  (cytosol)
   Genes: UGT2B4 or UGT1A6 or UGT3A2 or UGT1A1
   Evidence: PMID 7263841, 8405382

124. MAR06826, EC 1.97.1.10, 1.97.1.11
   3,3-diiodo-L-thyronine + iodide + NADP+ <=> NADPH + triiodothyronine  (cytosol)
   Genes: DIO3 or DIO2 or DIO1

125. MAR06840, EC 1.97.1.10
   3,5-diiodo-L-thyronine + iodide + NADP+ <=> NADPH + triiodothyronine  (cytosol)
   Genes: DIO2 or DIO1

126. 3,3',5-triiodo-L-thyronine,iodide:acceptor oxidoreductase (iodinating) (MAR06854), EC 1.97.1.10
   iodide + NADP+ + triiodothyronine <=> NADPH + thyroxine  (cytosol)
   Genes: DIO2 or DIO1

127. MAR06800, EC 2.4.1.17
   3,5,3,5-tetraiodo-L-thyronine-beta-D-glucuronoside + H+ + UDP <=> thyroxine + UDP-glucuronate  (cytosol)
   Genes: UGT2B4 or UGT1A6 or UGT3A2 or UGT1A1
   Evidence: PMID 7263841, 8405382

128. MAR06828, EC 2.4.1.17
   3,3-diiodo-L-thyronine + UDP-glucuronate => 3,3-diiodo-L-thyronine-beta-D-glucuronoside + H+ + UDP  (cytosol)
   Genes: UGT2B4 or UGT1A6 or UGT3A2 or UGT1A1
   Evidence: PMID 7263841

129. MAR06836, EC 2.4.1.17
   3,3,5-triiodo-L-thyronine-beta-D-glucuronoside + H+ + UDP <=> reverse triiodthyronine + UDP-glucuronate  (cytosol)
   Genes: UGT2B4 or UGT1A6 or UGT3A2 or UGT1A1
   Evidence: PMID 1339448, 7263841, 8405382

130. MAR06834, EC 1.97.1.10
   3,3-diiodo-L-thyronine + iodide + NADP+ <=> NADPH + reverse triiodthyronine  (cytosol)
   Genes: DIO2 or DIO1

131. MAR06838, EC 2.8.2.-
   PAPS + reverse triiodthyronine => 3,5,3-triiodothyronine-4-sulfate + H+ + PAP  (cytosol)
   Genes: SULT1B1 or SULT1C2
   Evidence: PMID 10199779, 9463486, 8767510, 11397879, 12039030

132. MAR06839, EC 3.1.6.2
   3,5,3-triiodothyronine-4-sulfate + H2O => H+ + reverse triiodthyronine + sulfate  (cytosol)
   Genes: STS
   Evidence: PMID 3988241, 8767510, 2765556, 7263841, 11861502

133. MAR06842, EC 2.4.1.17
   3,5-diiodo-L-thyronine-beta-D-glucuronoside + H+ + UDP <=> 3,5-diiodo-L-thyronine + UDP-glucuronate  (cytosol)
   Genes: UGT2B4 or UGT1A6 or UGT3A2 or UGT1A1
   Evidence: PMID 3988241, 7263841, 8333863

134. MAR06844, EC 2.8.2.-
   3,5-diiodo-L-thyronine + PAPS => 3,5-diiodo-L-thyronine-4-O-sulfate + H+ + PAP  (cytosol)
   Genes: SULT1B1 or SULT1C2
   Evidence: PMID 10199779, 9463486, 8767510, 11397879, 12039030

135. MAR06845, EC 3.1.6.2
   3,5-diiodo-L-thyronine-4-O-sulfate + H2O => 3,5-diiodo-L-thyronine + H+ + sulfate  (cytosol)
   Genes: STS
   Evidence: PMID 3988241, 8767510, 2765556, 7263841, 11861502

136. MAR06848, EC 1.97.1.10
   3,5-diiodo-L-thyronine + NADPH <=> 3-monoiodo-L-thyronine + iodide + NADP+  (cytosol)
   Genes: DIO2 or DIO1

137. MAR06850, EC 2.8.2.-
   3-monoiodo-L-thyronine + PAPS => 3-monoiodo-L-thyronine-4-O-sulfate + H+ + PAP  (cytosol)
   Genes: SULT1B1 or SULT1C2
   Evidence: PMID 10199779, 9463486, 8767510, 11397879, 12039030

138. MAR06851, EC 3.1.6.2
   3-monoiodo-L-thyronine-4-O-sulfate + H2O => 3-monoiodo-L-thyronine + H+ + sulfate  (cytosol)
   Genes: STS
   Evidence: PMID 3988241, 8767510, 2765556, 7263841, 11861502

139. MAR06830, EC 2.4.1.17
   3,3-diiodo-L-thyronine + UDP-glucuronate => 3,3-diiodo-L-thyronine-beta-D-glucuronoside + H+ + UDP  (endoplasmic reticulum)
   Genes: UGT2B4 or UGT1A6 or UGT3A2 or UGT1A1
   Evidence: PMID 7263841

140. MAR06843, EC 2.4.1.17
   3,5-diiodo-L-thyronine + UDP-glucuronate => 3,5-diiodo-L-thyronine-beta-D-glucuronoside + H+ + UDP  (endoplasmic reticulum)
   Genes: UGT2B4 or UGT1A6 or UGT3A2 or UGT1A1
   Evidence: PMID 3988241, 7263841, 8333863

141. MAR06849, EC 1.97.1.10
   3,5-diiodo-L-thyronine + NADPH <=> 3-monoiodo-L-thyronine + iodide + NADP+  (endoplasmic reticulum)
   Genes: DIO2 or DIO1

142. MAR06827, EC 1.97.1.10, 1.97.1.11
   3,3-diiodo-L-thyronine + iodide + NADP+ <=> NADPH + triiodothyronine  (endoplasmic reticulum)
   Genes: DIO3 or DIO2 or DIO1

143. MAR06799, EC 2.4.1.17
   triiodothyronine + UDP-glucuronate => 3,5,3-triiodo-L-thyronine-beta-D-glucuronoside + H+ + UDP  (endoplasmic reticulum)
   Genes: UGT2B4 or UGT1A6 or UGT3A2 or UGT1A1
   Evidence: PMID 7263841, 8405382

144. MAR06841, EC 1.97.1.10
   3,5-diiodo-L-thyronine + iodide + NADP+ <=> NADPH + triiodothyronine  (endoplasmic reticulum)
   Genes: DIO2 or DIO1

145. 3,3',5-triiodo-L-thyronine,iodide:acceptor oxidoreductase (iodinating) (MAR06855), EC 1.97.1.10
   iodide + NADP+ + triiodothyronine <=> NADPH + thyroxine  (endoplasmic reticulum)
   Genes: DIO2 or DIO1

146. MAR06801, EC 2.4.1.17
   thyroxine + UDP-glucuronate => 3,5,3,5-tetraiodo-L-thyronine-beta-D-glucuronoside + H+ + UDP  (endoplasmic reticulum)
   Genes: UGT2B4 or UGT1A6 or UGT3A2 or UGT1A1
   Evidence: PMID 7263841, 8405382

147. MAR06835, EC 1.97.1.10
   3,3-diiodo-L-thyronine + iodide + NADP+ <=> NADPH + reverse triiodthyronine  (endoplasmic reticulum)
   Genes: DIO2 or DIO1

148. MAR06837, EC 2.4.1.17
   reverse triiodthyronine + UDP-glucuronate => 3,3,5-triiodo-L-thyronine-beta-D-glucuronoside + H+ + UDP  (endoplasmic reticulum)
   Genes: UGT2B4 or UGT1A6 or UGT3A2 or UGT1A1
   Evidence: PMID 1339448, 7263841, 8405382

149. L-phenylalanine:oxygen 2-oxidoreductase (decarboxylating) (MAR07628), EC 1.11.1.7
   O2 + phenylalanine => 2-phenylacetamide + CO2 + H2O  (cytosol)
   Genes: PRDX6 or PXDN or LPO

150. L-phenylalanine,tetrahydrobiopterin:oxygen oxidoreductase(4-hydroxylating) (MAR08539), EC 1.14.16.1
   O2 + phenylalanine + tetrahydrobiopterin => 4alpha-hydroxytetrahydrobiopterin + tyrosine  (cytosol)
   Genes: PAH

151. Phenylacetate:CoA ligase (MAR08794)
   ATP + CoA + phenylacetate => AMP + phenylacetyl-CoA + PPi  (cytosol)

152. Phenylacetyl-CoA:L-glutamine alpha-N-phenylacetyltransferase (MAR08795)
   glutamine + phenylacetyl-CoA => CoA + phenylacetylglutamine  (cytosol)

153. phenylacetyl-CoA:glycine N-phenylacetyltransferase (MAR08796), EC 2.3.1.13
   glycine + phenylacetyl-CoA => CoA + H+ + phenylacetylglycine  (cytosol)
   Genes: GLYAT

154. MAR06829, EC 2.8.2.-
   3,3-diiodo-L-thyronine + PAPS => 3,3-diiodo-L-thyronine-4-O-sulfate + H+ + PAP  (cytosol)
   Genes: NDST1 or UST or CHST10 or CHST8 or SULT4A1 or HS6ST1 or NDST4 or CHST4 or CHST7 or HS2ST1 or CHST9 or GAL3ST2 or NDST2 or HS6ST2 or SULT1B1 or CHST2 or GAL3ST3 or CHST6 or HS6ST3 or GAL3ST4 or SULT1C4 or SULT1C2
   Evidence: PMID 10199779, 9463486, 8767510, 11397879, 12039030

155. MAR06831, EC 3.1.6.2
   3,3-diiodo-L-thyronine-4-O-sulfate + H2O => 3,3-diiodo-L-thyronine + H+ + sulfate  (cytosol)
   Genes: STS
   Evidence: PMID 8767510, 2765556, 7263841, 11861502, 3988241